filtered-Reactions.tbl (DriesClose/Validation-PaRMMoSaHN), a genome-scale metabolic model of an organism or community that the file does not name: subsystems with one or two reactions (part 2 of 4)

N-3-oxalyl-L-2,3-diaminopropanoate biosynthesis
1. acetyl-CoA:L-serine O-acetyltransferase (rxn00423_c0), EC 2.3.1.30
   Acetyl-CoA + L-Serine -> CoA + O-Acetyl-L-serine  (cytosol)
   Genes: EABAIN_10380
2. Oxalyl-CoA:L-2,3-diaminopropanoate N3-oxalyltransferase (rxn02940_c0), EC 2.3.1.58
   Oxalyl-CoA + L-2,3-Diaminopropionate -> H+ + CoA + N3-Oxalyl-L-2,3-diaminopropanoate  (cytosol)
   Genes: EABAIN_02550 or EABAIN_04235

D-cycloserine biosynthesis
1. acetyl-CoA:L-serine O-acetyltransferase (rxn00423_c0), EC 2.3.1.30
   Acetyl-CoA + L-Serine -> CoA + O-Acetyl-L-serine  (cytosol)
   Genes: EABAIN_10380

thiamine salvage III
1. ATP:thiamine diphosphotransferase (rxn00440_c0), EC 2.7.6.2
   ATP + Thiamin -> H+ + TPP + AMP  (cytosol)
2. ATP:thiamine-diphosphate phosphotransferase (rxn00437_c0), EC 2.7.6.2
   TPP + ATP -> ADP + Thiamin triphosphate  (cytosol)

(S)-reticuline biosynthesis I
1. L-Tryptophan:2-oxoglutarate aminotransferase (rxn00483_c0), EC 2.6.1.1, 2.6.1.57, 2.6.1.27
   2-Oxoglutarate + L-Tryptophan <-> L-Glutamate + Indolepyruvate  (cytosol)
   Genes: EABAIN_00200 or EABAIN_00975 or EABAIN_10010
2. 5-Hydroxy-L-tryptophan:2-oxoglutarate aminotransferase (rxn01947_c0), EC 2.6.1.1, 2.6.1.57, 2.6.1.27
   2-Oxoglutarate + 5-Hydroxy-L-tryptophan <-> L-Glutamate + 5-Hydroxyindolepyruvate  (cytosol)
   Genes: EABAIN_00200 or EABAIN_00975 or EABAIN_10010

L-tryptophan degradation VIII (to tryptophol)
1. L-Tryptophan:2-oxoglutarate aminotransferase (rxn00483_c0), EC 2.6.1.1, 2.6.1.57, 2.6.1.27
   2-Oxoglutarate + L-Tryptophan <-> L-Glutamate + Indolepyruvate  (cytosol)
   Genes: EABAIN_00200 or EABAIN_00975 or EABAIN_10010
2. 5-Hydroxy-L-tryptophan:2-oxoglutarate aminotransferase (rxn01947_c0), EC 2.6.1.1, 2.6.1.57, 2.6.1.27
   2-Oxoglutarate + 5-Hydroxy-L-tryptophan <-> L-Glutamate + 5-Hydroxyindolepyruvate  (cytosol)
   Genes: EABAIN_00200 or EABAIN_00975 or EABAIN_10010

L-tyrosine degradation II
1. L-Tryptophan:2-oxoglutarate aminotransferase (rxn00483_c0), EC 2.6.1.1, 2.6.1.57, 2.6.1.27
   2-Oxoglutarate + L-Tryptophan <-> L-Glutamate + Indolepyruvate  (cytosol)
   Genes: EABAIN_00200 or EABAIN_00975 or EABAIN_10010
2. 5-Hydroxy-L-tryptophan:2-oxoglutarate aminotransferase (rxn01947_c0), EC 2.6.1.1, 2.6.1.57, 2.6.1.27
   2-Oxoglutarate + 5-Hydroxy-L-tryptophan <-> L-Glutamate + 5-Hydroxyindolepyruvate  (cytosol)
   Genes: EABAIN_00200 or EABAIN_00975 or EABAIN_10010

4-hydroxybenzoate biosynthesis I (eukaryotes)
1. L-Tryptophan:2-oxoglutarate aminotransferase (rxn00483_c0), EC 2.6.1.1, 2.6.1.57, 2.6.1.27
   2-Oxoglutarate + L-Tryptophan <-> L-Glutamate + Indolepyruvate  (cytosol)
   Genes: EABAIN_00200 or EABAIN_00975 or EABAIN_10010
2. 5-Hydroxy-L-tryptophan:2-oxoglutarate aminotransferase (rxn01947_c0), EC 2.6.1.1, 2.6.1.57, 2.6.1.27
   2-Oxoglutarate + 5-Hydroxy-L-tryptophan <-> L-Glutamate + 5-Hydroxyindolepyruvate  (cytosol)
   Genes: EABAIN_00200 or EABAIN_00975 or EABAIN_10010

4-hydroxyphenylpyruvate biosynthesis
1. L-Tryptophan:2-oxoglutarate aminotransferase (rxn00483_c0), EC 2.6.1.1, 2.6.1.57, 2.6.1.27
   2-Oxoglutarate + L-Tryptophan <-> L-Glutamate + Indolepyruvate  (cytosol)
   Genes: EABAIN_00200 or EABAIN_00975 or EABAIN_10010
2. 5-Hydroxy-L-tryptophan:2-oxoglutarate aminotransferase (rxn01947_c0), EC 2.6.1.1, 2.6.1.57, 2.6.1.27
   2-Oxoglutarate + 5-Hydroxy-L-tryptophan <-> L-Glutamate + 5-Hydroxyindolepyruvate  (cytosol)
   Genes: EABAIN_00200 or EABAIN_00975 or EABAIN_10010

L-tyrosine degradation IV (to 4-methylphenol)
1. L-Tryptophan:2-oxoglutarate aminotransferase (rxn00483_c0), EC 2.6.1.1, 2.6.1.57, 2.6.1.27
   2-Oxoglutarate + L-Tryptophan <-> L-Glutamate + Indolepyruvate  (cytosol)
   Genes: EABAIN_00200 or EABAIN_00975 or EABAIN_10010
2. 5-Hydroxy-L-tryptophan:2-oxoglutarate aminotransferase (rxn01947_c0), EC 2.6.1.1, 2.6.1.57, 2.6.1.27
   2-Oxoglutarate + 5-Hydroxy-L-tryptophan <-> L-Glutamate + 5-Hydroxyindolepyruvate  (cytosol)
   Genes: EABAIN_00200 or EABAIN_00975 or EABAIN_10010

atromentin biosynthesis
1. L-Tryptophan:2-oxoglutarate aminotransferase (rxn00483_c0), EC 2.6.1.1, 2.6.1.57, 2.6.1.27
   2-Oxoglutarate + L-Tryptophan <-> L-Glutamate + Indolepyruvate  (cytosol)
   Genes: EABAIN_00200 or EABAIN_00975 or EABAIN_10010
2. 5-Hydroxy-L-tryptophan:2-oxoglutarate aminotransferase (rxn01947_c0), EC 2.6.1.1, 2.6.1.57, 2.6.1.27
   2-Oxoglutarate + 5-Hydroxy-L-tryptophan <-> L-Glutamate + 5-Hydroxyindolepyruvate  (cytosol)
   Genes: EABAIN_00200 or EABAIN_00975 or EABAIN_10010

L-tyrosine degradation V (Stickland reaction)
1. L-Tryptophan:2-oxoglutarate aminotransferase (rxn00483_c0), EC 2.6.1.1, 2.6.1.57, 2.6.1.27
   2-Oxoglutarate + L-Tryptophan <-> L-Glutamate + Indolepyruvate  (cytosol)
   Genes: EABAIN_00200 or EABAIN_00975 or EABAIN_10010
2. 5-Hydroxy-L-tryptophan:2-oxoglutarate aminotransferase (rxn01947_c0), EC 2.6.1.1, 2.6.1.57, 2.6.1.27
   2-Oxoglutarate + 5-Hydroxy-L-tryptophan <-> L-Glutamate + 5-Hydroxyindolepyruvate  (cytosol)
   Genes: EABAIN_00200 or EABAIN_00975 or EABAIN_10010

indole-3-acetate biosynthesis VI (bacteria)
1. L-Tryptophan:2-oxoglutarate aminotransferase (rxn00483_c0), EC 2.6.1.1, 2.6.1.57, 2.6.1.27
   2-Oxoglutarate + L-Tryptophan <-> L-Glutamate + Indolepyruvate  (cytosol)
   Genes: EABAIN_00200 or EABAIN_00975 or EABAIN_10010
2. 5-Hydroxy-L-tryptophan:2-oxoglutarate aminotransferase (rxn01947_c0), EC 2.6.1.1, 2.6.1.57, 2.6.1.27
   2-Oxoglutarate + 5-Hydroxy-L-tryptophan <-> L-Glutamate + 5-Hydroxyindolepyruvate  (cytosol)
   Genes: EABAIN_00200 or EABAIN_00975 or EABAIN_10010

L-tryptophan degradation IV (via indole-3-lactate)
1. L-Tryptophan:2-oxoglutarate aminotransferase (rxn00483_c0), EC 2.6.1.1, 2.6.1.57, 2.6.1.27
   2-Oxoglutarate + L-Tryptophan <-> L-Glutamate + Indolepyruvate  (cytosol)
   Genes: EABAIN_00200 or EABAIN_00975 or EABAIN_10010
2. 5-Hydroxy-L-tryptophan:2-oxoglutarate aminotransferase (rxn01947_c0), EC 2.6.1.1, 2.6.1.57, 2.6.1.27
   2-Oxoglutarate + 5-Hydroxy-L-tryptophan <-> L-Glutamate + 5-Hydroxyindolepyruvate  (cytosol)
   Genes: EABAIN_00200 or EABAIN_00975 or EABAIN_10010

L-tyrosine degradation I
1. L-Tryptophan:2-oxoglutarate aminotransferase (rxn00483_c0), EC 2.6.1.1, 2.6.1.57, 2.6.1.27
   2-Oxoglutarate + L-Tryptophan <-> L-Glutamate + Indolepyruvate  (cytosol)
   Genes: EABAIN_00200 or EABAIN_00975 or EABAIN_10010
2. 5-Hydroxy-L-tryptophan:2-oxoglutarate aminotransferase (rxn01947_c0), EC 2.6.1.1, 2.6.1.57, 2.6.1.27
   2-Oxoglutarate + 5-Hydroxy-L-tryptophan <-> L-Glutamate + 5-Hydroxyindolepyruvate  (cytosol)
   Genes: EABAIN_00200 or EABAIN_00975 or EABAIN_10010

PWY-8017-2
1. L-Tryptophan:2-oxoglutarate aminotransferase (rxn00483_c0), EC 2.6.1.1, 2.6.1.57, 2.6.1.27
   2-Oxoglutarate + L-Tryptophan <-> L-Glutamate + Indolepyruvate  (cytosol)
   Genes: EABAIN_00200 or EABAIN_00975 or EABAIN_10010
2. 5-Hydroxy-L-tryptophan:2-oxoglutarate aminotransferase (rxn01947_c0), EC 2.6.1.1, 2.6.1.57, 2.6.1.27
   2-Oxoglutarate + 5-Hydroxy-L-tryptophan <-> L-Glutamate + 5-Hydroxyindolepyruvate  (cytosol)
   Genes: EABAIN_00200 or EABAIN_00975 or EABAIN_10010

L-histidine degradation V
1. (S)-Lactate:NAD+ oxidoreductase (rxn00499_c0), EC 1.1.1.27
   NAD + L-Lactate <-> H+ + Pyruvate + NADH  (cytosol)
   Genes: EABAIN_02085 or EABAIN_02425 or EABAIN_06020 or EABAIN_07165
2. 3-Mercaptolactate:NAD+ oxidoreductase (rxn02228_c0), EC 1.1.1.27
   NAD + 3-Mercaptolactate <-> H+ + NADH + Mercaptopyruvate  (cytosol)
   Genes: EABAIN_02085 or EABAIN_02425 or EABAIN_06020 or EABAIN_07165

pyruvate fermentation to lactate
1. (S)-Lactate:NAD+ oxidoreductase (rxn00499_c0), EC 1.1.1.27
   NAD + L-Lactate <-> H+ + Pyruvate + NADH  (cytosol)
   Genes: EABAIN_02085 or EABAIN_02425 or EABAIN_06020 or EABAIN_07165
2. 3-Mercaptolactate:NAD+ oxidoreductase (rxn02228_c0), EC 1.1.1.27
   NAD + 3-Mercaptolactate <-> H+ + NADH + Mercaptopyruvate  (cytosol)
   Genes: EABAIN_02085 or EABAIN_02425 or EABAIN_06020 or EABAIN_07165

vancomycin resistance I
1. (R)-Lactate:NAD+ oxidoreductase (rxn00500_c0), EC 1.1.1.28
   NAD + D-Lactate <-> H+ + Pyruvate + NADH  (cytosol)

PWY-8274
1. (R)-Lactate:NAD+ oxidoreductase (rxn00500_c0), EC 1.1.1.28
   NAD + D-Lactate <-> H+ + Pyruvate + NADH  (cytosol)

jadomycin biosynthesis
1. Acetyl-CoA:carbon-dioxide ligase (ADP-forming) (rxn00533_c0), EC 6.4.1.2
   ATP + H2CO3 + Acetyl-CoA -> Phosphate + H+ + ADP + Malonyl-CoA  (cytosol)
   Genes: EABAIN_04220 and EABAIN_04225

mannitol degradation I
1. D-Mannitol-1-phosphate:NAD+ 5-oxidoreductase (rxn00546_c0), EC 1.1.1.17
   NAD + D-mannitol-1-phosphate <-> H+ + NADH + D-fructose-6-phosphate  (cytosol)
   Genes: EABAIN_00165
2. D-Mannitol-1-phosphate:NAD+ 5-oxidoreductase (rxn15354_c0), EC 1.1.1.17
   NAD + D-mannitol-1-phosphate <-> H+ + NADH + 6-O-phosphonato-beta-D-fructofuranose  (cytosol)
   Genes: EABAIN_00165

fructose 2,6-bisphosphate biosynthesis
1. beta-D-fructose-2,6-bisphosphate 2-phosphohydrolase (rxn00550_c0), EC 3.1.3.46
   H2O + D-Fructose 2,6-bisphosphate -> Phosphate + 2 H+ + D-fructose-6-phosphate  (cytosol)
   Genes: EABAIN_09505
2. D-Fructose-2,6-bisphosphate 2-phosphohydrolase (rxn15361_c0), EC 3.1.3.46
   H2O + D-Fructose 2,6-bisphosphate -> Phosphate + 2 H+ + 6-O-phosphonato-beta-D-fructofuranose  (cytosol)
   Genes: EABAIN_09505

chitin degradation I (archaea)
1. D-glucosamine-6-phosphate aminohydrolase (ketol isomerizing) (rxn00552_c0), EC 3.5.99.6, 5.3.1.10
   H2O + D-Glucosamine phosphate -> NH3 + D-fructose-6-phosphate  (cytosol)
   Genes: EABAIN_08120
2. D-glucosamine-6-phosphate aminohydrolase (ketol isomerizing) (rxn15061_c0), EC 3.5.99.6, 5.3.1.10
   H2O + D-Glucosamine phosphate -> NH3 + 6-O-phosphonato-beta-D-fructofuranose  (cytosol)
   Genes: EABAIN_08120

D-mannose degradation I
1. D-mannose-6-phosphate aldose-ketose-isomerase (rxn00559_c0), EC 5.3.1.8
   D-mannose-6-phosphate <-> D-fructose-6-phosphate  (cytosol)
   Genes: EABAIN_04170
2. D-mannose-6-phosphate aldose-ketose-isomerase (rxn15270_c0), EC 5.3.1.8
   D-mannose-6-phosphate <-> 6-O-phosphonato-beta-D-fructofuranose  (cytosol)
   Genes: EABAIN_04170

mannitol biosynthesis
1. D-mannose-6-phosphate aldose-ketose-isomerase (rxn00559_c0), EC 5.3.1.8
   D-mannose-6-phosphate <-> D-fructose-6-phosphate  (cytosol)
   Genes: EABAIN_04170
2. D-mannose-6-phosphate aldose-ketose-isomerase (rxn15270_c0), EC 5.3.1.8
   D-mannose-6-phosphate <-> 6-O-phosphonato-beta-D-fructofuranose  (cytosol)
   Genes: EABAIN_04170

beta-(1,4)-mannan degradation
1. D-mannose-6-phosphate aldose-ketose-isomerase (rxn00559_c0), EC 5.3.1.8
   D-mannose-6-phosphate <-> D-fructose-6-phosphate  (cytosol)
   Genes: EABAIN_04170
2. D-mannose-6-phosphate aldose-ketose-isomerase (rxn15270_c0), EC 5.3.1.8
   D-mannose-6-phosphate <-> 6-O-phosphonato-beta-D-fructofuranose  (cytosol)
   Genes: EABAIN_04170

beta-1,4-D-mannosyl-N-acetyl-D-glucosamine degradation
1. D-mannose-6-phosphate aldose-ketose-isomerase (rxn00559_c0), EC 5.3.1.8
   D-mannose-6-phosphate <-> D-fructose-6-phosphate  (cytosol)
   Genes: EABAIN_04170
2. D-mannose-6-phosphate aldose-ketose-isomerase (rxn15270_c0), EC 5.3.1.8
   D-mannose-6-phosphate <-> 6-O-phosphonato-beta-D-fructofuranose  (cytosol)
   Genes: EABAIN_04170

urea degradation I
1. Urea:carbon-dioxide ligase (ADP-forming) (rxn00560_c0), EC 6.3.4.6, 3.5.1.45
   ATP + H2CO3 + Urea -> Phosphate + H+ + ADP + Allophanate  (cytosol)
   Genes: EABAIN_07310
2. Urea carboxylase (rxn12897_c0), EC 6.3.4.6, 3.5.1.45
   H2O + CO2 + ATP + Urea -> Phosphate + 2 H+ + ADP + Allophanate  (cytosol)
   Genes: EABAIN_07310

L-cysteine degradation II
1. L-Cysteine hydrogen-sulfide-lyase (deaminating; pyruvate-forming) (rxn00566_c0), EC 4.4.1.1, 4.2.1.15
   H2O + L-Cysteine -> H+ + Pyruvate + NH3 + H2S  (cytosol)
   Genes: EABAIN_00305 or EABAIN_04230 or EABAIN_10765

phenylacetate degradation I (aerobic)
1. Succinyl-CoA:acetyl-CoA C-acyltransferase (rxn00598_c0), EC 2.3.1.9, 2.3.1.16
   CoA + 3-Oxoadipyl-CoA -> Acetyl-CoA + Succinyl-CoA  (cytosol)
   Genes: EABAIN_08110 or EABAIN_09725

4-methylcatechol degradation (ortho cleavage)
1. Succinyl-CoA:acetyl-CoA C-acyltransferase (rxn00598_c0), EC 2.3.1.9, 2.3.1.16
   CoA + 3-Oxoadipyl-CoA -> Acetyl-CoA + Succinyl-CoA  (cytosol)
   Genes: EABAIN_08110 or EABAIN_09725

benzoyl-CoA degradation I (aerobic)
1. Succinyl-CoA:acetyl-CoA C-acyltransferase (rxn00598_c0), EC 2.3.1.9, 2.3.1.16
   CoA + 3-Oxoadipyl-CoA -> Acetyl-CoA + Succinyl-CoA  (cytosol)
   Genes: EABAIN_08110 or EABAIN_09725

adipate biosynthesis
1. Succinyl-CoA:acetyl-CoA C-acyltransferase (rxn00598_c0), EC 2.3.1.9, 2.3.1.16
   CoA + 3-Oxoadipyl-CoA -> Acetyl-CoA + Succinyl-CoA  (cytosol)
   Genes: EABAIN_08110 or EABAIN_09725

adipate degradation
1. Succinyl-CoA:acetyl-CoA C-acyltransferase (rxn00598_c0), EC 2.3.1.9, 2.3.1.16
   CoA + 3-Oxoadipyl-CoA -> Acetyl-CoA + Succinyl-CoA  (cytosol)
   Genes: EABAIN_08110 or EABAIN_09725

3-oxoadipate degradation
1. Succinyl-CoA:acetyl-CoA C-acyltransferase (rxn00598_c0), EC 2.3.1.9, 2.3.1.16
   CoA + 3-Oxoadipyl-CoA -> Acetyl-CoA + Succinyl-CoA  (cytosol)
   Genes: EABAIN_08110 or EABAIN_09725

phosphatidate biosynthesis (yeast)
1. sn-Glycerol-3-phosphate:NAD+ 2-oxidoreductase (rxn00611_c0), EC 1.1.1.8
   H+ + NADH + Glycerone-phosphate -> NAD + Glycerol-3-phosphate  (cytosol)
   Genes: EABAIN_07195

L-cysteine degradation III
1. L-Cysteine:2-oxoglutarate aminotransferase (rxn00647_c0), EC 2.6.1.1
   2-Oxoglutarate + L-Cysteine <-> L-Glutamate + Mercaptopyruvate  (cytosol)
   Genes: EABAIN_00200 or EABAIN_00975 or EABAIN_10010

L-cysteine biosynthesis VIII (Thermococcus kodakarensis)
1. O3-acetyl-L-serine:hydrogen-sulfide 2-amino-2-carboxyethyltransferase (rxn00649_c0), EC 2.5.1.47
   O-Acetyl-L-serine + H2S -> Acetate + L-Cysteine  (cytosol)
   Genes: EABAIN_02550 or EABAIN_04235

PWY-8359
1. L-cysteine hydrogen-sulfide-lyase (adding sulfite; L-cysteate-forming) (rxn00651_c0), EC 4.4.1.10
   L-Cysteine + Sulfite -> H+ + H2S + L-Cysteate  (cytosol)
   Genes: EABAIN_08855

pyruvate fermentation to propanoate I
1. (S)-2-Methyl-3-oxopropanoyl-CoA:pyruvate carboxyltransferase (rxn00678_c0), EC 2.1.3.1
   Pyruvate + D-methylmalonyl-CoA <-> Oxaloacetate + Propionyl-CoA  (cytosol)
   Genes: EABAIN_03340
2. (S)-malate hydro-lyase (fumarate-forming) (rxn00799_c0), EC 4.2.1.2
   L-Malate <-> H2O + Fumarate  (cytosol)

2-methylcitrate cycle I
1. propanoyl-CoA:oxaloacetate C-propanoyltransferase (thioester-hydrolysing, 1-carboxyethyl-forming) (rxn00679_c0), EC 2.3.3.5, 4.1.3.31
   H2O + Oxaloacetate + Propionyl-CoA -> H+ + CoA + 2-Methylcitrate  (cytosol)
   Genes: EABAIN_03345
2. (2S,3R)-3-Hydroxybutane-1,2,3-tricarboxylate hydro-lyase (rxn03061_c0), EC 4.2.1.99
   Methylisocitrate <-> H2O + cis-2-Methylaconitate  (cytosol)
   Genes: EABAIN_03350

2-methylcitrate cycle II
1. propanoyl-CoA:oxaloacetate C-propanoyltransferase (thioester-hydrolysing, 1-carboxyethyl-forming) (rxn00679_c0), EC 2.3.3.5, 4.1.3.31
   H2O + Oxaloacetate + Propionyl-CoA -> H+ + CoA + 2-Methylcitrate  (cytosol)
   Genes: EABAIN_03345
2. (2S,3R)-3-Hydroxybutane-1,2,3-tricarboxylate hydro-lyase (rxn03061_c0), EC 4.2.1.99
   Methylisocitrate <-> H2O + cis-2-Methylaconitate  (cytosol)
   Genes: EABAIN_03350

glycine biosynthesis I
1. 5,10-Methylenetetrahydrofolate:glycine hydroxymethyltransferase (rxn00692_c0), EC 2.1.2.1
   H2O + Glycine + 5-10-Methylenetetrahydrofolate <-> L-Serine + Tetrahydrofolate  (cytosol)
   Genes: EABAIN_03080
2. 5,10-methylenetetrahydromethanopterin:glycine hydroxymethyltransferase (rxn15964_c0), EC 2.1.2.1
   L-Serine + H4MPT -> H2O + Glycine + 5,10-Methylenetetrahydromethanopterin  (cytosol)
   Genes: EABAIN_03080 Closed in the default model.

glycine betaine degradation II (mammalian)
1. 5,10-Methylenetetrahydrofolate:glycine hydroxymethyltransferase (rxn00692_c0), EC 2.1.2.1
   H2O + Glycine + 5-10-Methylenetetrahydrofolate <-> L-Serine + Tetrahydrofolate  (cytosol)
   Genes: EABAIN_03080
2. 5,10-methylenetetrahydromethanopterin:glycine hydroxymethyltransferase (rxn15964_c0), EC 2.1.2.1
   L-Serine + H4MPT -> H2O + Glycine + 5,10-Methylenetetrahydromethanopterin  (cytosol)
   Genes: EABAIN_03080 Closed in the default model.

pyrimidine nucleobases salvage I
1. UMP:diphosphate phospho-alpha-D-ribosyltransferase (rxn00711_c0), EC 2.4.2.9
   PRPP + Uracil -> PPi + H+ + UMP  (cytosol)
   Genes: EABAIN_08645 or EABAIN_10750

4-hydroxy-2(1H)-quinolone biosynthesis
1. chorismate pyruvate-lyase (amino-accepting; anthranilate-forming) (rxn00726_c0), EC 4.1.3.27
   NH3 + Chorismate -> H2O + H+ + Pyruvate + Anthranilate  (cytosol)
   Genes: (EABAIN_07080 or EABAIN_07560) and EABAIN_07565
2. Chorismate pyruvate-lyase (amino-accepting) (rxn00727_c0), EC 4.1.3.27
   L-Glutamine + Chorismate -> H+ + Pyruvate + L-Glutamate + Anthranilate  (cytosol)
   Genes: (EABAIN_07080 or EABAIN_07560) and EABAIN_07565

acridone alkaloid biosynthesis
1. chorismate pyruvate-lyase (amino-accepting; anthranilate-forming) (rxn00726_c0), EC 4.1.3.27
   NH3 + Chorismate -> H2O + H+ + Pyruvate + Anthranilate  (cytosol)
   Genes: (EABAIN_07080 or EABAIN_07560) and EABAIN_07565
2. Chorismate pyruvate-lyase (amino-accepting) (rxn00727_c0), EC 4.1.3.27
   L-Glutamine + Chorismate -> H+ + Pyruvate + L-Glutamate + Anthranilate  (cytosol)
   Genes: (EABAIN_07080 or EABAIN_07560) and EABAIN_07565

glycerol degradation V
1. glycerol:NAD+ 2-oxidoreductase (rxn00762_c0), EC 1.1.1.6
   NAD + Glycerol <-> H+ + NADH + Glycerone  (cytosol)
   Genes: EABAIN_08020
2. Phosphoenolpyruvate:glycerone phosphotransferase (rxn00745_c0), EC 2.7.1.121
   Phosphoenolpyruvate + Glycerone -> Pyruvate + Glycerone-phosphate  (cytosol)
   Genes: (EABAIN_01420 or EABAIN_01430) and EABAIN_01435 and EABAIN_01440

prenylated FMNH2 biosynthesis
1. ATP:choline phosphotransferase (rxn00751_c0), EC 2.7.1.32
   ATP + Choline -> H+ + ADP + Phosphocholine  (cytosol)
   Genes: EABAIN_04065

type IV lipoteichoic acid biosynthesis (S. pneumoniae)
1. ATP:choline phosphotransferase (rxn00751_c0), EC 2.7.1.32
   ATP + Choline -> H+ + ADP + Phosphocholine  (cytosol)
   Genes: EABAIN_04065

cell-surface glycoconjugate-linked phosphocholine biosynthesis
1. ATP:choline phosphotransferase (rxn00751_c0), EC 2.7.1.32
   ATP + Choline -> H+ + ADP + Phosphocholine  (cytosol)
   Genes: EABAIN_04065

phospholipid remodeling (phosphatidylethanolamine, yeast)
1. sn-Glycero-3-phosphocholine glycerophosphohydrolase (rxn00758_c0), EC 3.1.4.2
   H2O + Glycerophosphocholine -> H+ + Glycerol-3-phosphate + Choline  (cytosol)
   Genes: EABAIN_00250 or EABAIN_09335 or EABAIN_12800
2. sn-Glycero-3-phosphoethanolamine glycerophosphohydrolase (rxn01073_c0), EC 3.1.4.2
   H2O + Glycerophosphoethanolamine -> H+ + Glycerol-3-phosphate + Aminoethanol  (cytosol)
   Genes: EABAIN_00250 or EABAIN_09335 or EABAIN_12800

phosphatidylcholine resynthesis via glycerophosphocholine
1. sn-Glycero-3-phosphocholine glycerophosphohydrolase (rxn00758_c0), EC 3.1.4.2
   H2O + Glycerophosphocholine -> H+ + Glycerol-3-phosphate + Choline  (cytosol)
   Genes: EABAIN_00250 or EABAIN_09335 or EABAIN_12800
2. sn-Glycero-3-phosphoethanolamine glycerophosphohydrolase (rxn01073_c0), EC 3.1.4.2
   H2O + Glycerophosphoethanolamine -> H+ + Glycerol-3-phosphate + Aminoethanol  (cytosol)
   Genes: EABAIN_00250 or EABAIN_09335 or EABAIN_12800

glycerol degradation II
1. glycerol:NAD+ 2-oxidoreductase (rxn00762_c0), EC 1.1.1.6
   NAD + Glycerol <-> H+ + NADH + Glycerone  (cytosol)
   Genes: EABAIN_08020

PRPP biosynthesis
1. ATP:D-ribose-5-phosphate diphosphotransferase (rxn00770_c0), EC 2.7.6.1
   ATP + ribose-5-phosphate -> H+ + AMP + PRPP  (cytosol)
   Genes: EABAIN_04390 or EABAIN_10400
2. ATP:D-ribose-5-phosphate diphosphotransferase (rxn15108_c0), EC 2.7.6.1
   ATP + alpha-D-Ribose 5-phosphate -> H+ + AMP + PRPP  (cytosol)
   Genes: EABAIN_04390 or EABAIN_10400

ribose phosphorylation
1. ATP:D-ribose 5-phosphotransferase (rxn00772_c0), EC 2.7.1.15
   ATP + D-Ribose -> H+ + ADP + ribose-5-phosphate  (cytosol)
   Genes: EABAIN_08845
2. Deoxyribokinase (rxn01987_c0), EC 2.7.1.15
   ATP + Thyminose -> H+ + ADP + deoxyribose-5-phosphate  (cytosol)
   Genes: EABAIN_08845

D-galactonate degradation
1. 2-dehydro-3-deoxy-D-galactonate-6-phosphate D-glyceraldehyde-3-phosphate-lyase (pyruvate-forming) (rxn00783_c0), EC 4.1.2.55, 4.1.2.14
   2-Dehydro-3-deoxy-D-galactonate 6-phosphate <-> Pyruvate + Glyceraldehyde3-phosphate  (cytosol)
2. D-Galactonate hydro-lyase (rxn02173_c0), EC 4.2.1.140, 4.2.1.6
   D-Galactonate -> H2O + 2-Dehydro-3-deoxy-D-galactonate  (cytosol)
   Genes: EABAIN_06470

L-glucose degradation
1. 2-dehydro-3-deoxy-D-galactonate-6-phosphate D-glyceraldehyde-3-phosphate-lyase (pyruvate-forming) (rxn00783_c0), EC 4.1.2.55, 4.1.2.14
   2-Dehydro-3-deoxy-D-galactonate 6-phosphate <-> Pyruvate + Glyceraldehyde3-phosphate  (cytosol)

2-deoxy-D-ribose degradation I
1. 2-deoxy-D-ribose-5-phosphate acetaldehyde-lyase (D-glyceraldehyde-3-phosphate-forming) (rxn00784_c0), EC 4.1.2.4
   deoxyribose-5-phosphate <-> Acetaldehyde + Glyceraldehyde3-phosphate  (cytosol)
   Genes: EABAIN_07425

galactitol degradation
1. ATP:D-tagatose-6-phosphate 1-phosphotransferase (rxn02314_c0), EC 2.7.1.11
   ATP + D-Tagatose 6-phosphate -> H+ + ADP + D-Tagatose 1,6-biphosphate  (cytosol)
   Genes: EABAIN_05465 or EABAIN_07175 or EABAIN_12520
2. D-tagatose 1,6-bisphosphate D-glyceraldehyde-3-phosphate-lyase (glycerone-phosphate-forming) (rxn00787_c0), EC 4.1.2.40
   D-Tagatose 1,6-biphosphate <-> Glycerone-phosphate + Glyceraldehyde3-phosphate  (cytosol)
   Genes: EABAIN_10665

D-tagatose degradation
1. D-tagatose 1,6-bisphosphate D-glyceraldehyde-3-phosphate-lyase (glycerone-phosphate-forming) (rxn00787_c0), EC 4.1.2.40
   D-Tagatose 1,6-biphosphate <-> Glycerone-phosphate + Glyceraldehyde3-phosphate  (cytosol)
   Genes: EABAIN_10665

pyrimidine ribonucleosides salvage III
1. Uridine ribohydrolase (rxn00797_c0), EC 3.2.2.3
   H2O + Uridine <-> Uracil + D-Ribose  (cytosol)
   Genes: EABAIN_05445
2. Uridine ribohydrolase (rxn15118_c0), EC 3.2.2.3
   H2O + Uridine <-> Uracil + beta-D-Ribofuranose  (cytosol)
   Genes: EABAIN_05445

canavanine biosynthesis
1. L-Citrulline:L-aspartate ligase (AMP-forming) (rxn01434_c0), EC 6.3.4.5
   ATP + Citrulline + L-Aspartate -> PPi + 2 H+ + AMP + L-Argininosuccinate  (cytosol)
   Genes: EABAIN_00530
2. 2-(Nomega-L-arginino)succinate arginine-lyase (fumarate-forming) (rxn00802_c0), EC 4.3.2.1
   L-Argininosuccinate <-> L-Arginine + Fumarate  (cytosol)
   Genes: EABAIN_00535

L-arginine degradation IV (arginine decarboxylase/agmatine deiminase pathway)
1. Agmatine iminohydrolase (rxn01029_c0), EC 3.5.3.12
   H2O + Agmatine -> NH3 + N-Carbamoylputrescine  (cytosol)
   Genes: EABAIN_09195
2. N-Carbamoylputrescine amidohydrolase (rxn00853_c0), EC 3.5.1.53
   H2O + 2 H+ + N-Carbamoylputrescine -> CO2 + NH3 + Putrescine  (cytosol)
   Genes: EABAIN_09195

putrescine biosynthesis II
1. Agmatine iminohydrolase (rxn01029_c0), EC 3.5.3.12
   H2O + Agmatine -> NH3 + N-Carbamoylputrescine  (cytosol)
   Genes: EABAIN_09195
2. N-Carbamoylputrescine amidohydrolase (rxn00853_c0), EC 3.5.1.53
   H2O + 2 H+ + N-Carbamoylputrescine -> CO2 + NH3 + Putrescine  (cytosol)
   Genes: EABAIN_09195

putrescine degradation I
1. putrescine:2-oxoglutarate aminotransferase (rxn00856_c0), EC 2.6.1.82
   2-Oxoglutarate + Putrescine -> L-Glutamate + 4-Aminobutanal  (cytosol)
   Genes: EABAIN_04320
2. rxn05118 (rxn05118_c0), EC 2.6.1.82
   4-Aminobutanal <-> H2O + 1-Pyrroline  (cytosol)
   Genes: EABAIN_04320

formaldehyde oxidation VII (THF pathway)
1. 5,10-methylenetetrahydrofolate:NADP+ oxidoreductase (rxn00907_c0), EC 1.5.1.5
   NADP + 5-10-Methylenetetrahydrofolate <-> NADPH + 5-10-Methenyltetrahydrofolate  (cytosol)
   Genes: EABAIN_04590
2. 5,10-Methenyltetrahydrofolate 5-hydrolase(decyclizing) (rxn01211_c0), EC 3.5.4.9
   H2O + 5-10-Methenyltetrahydrofolate <-> H+ + 10-Formyltetrahydrofolate  (cytosol)
   Genes: EABAIN_04590

aldoxime degradation
1. Nicotinamide amidohydrolase (rxn00938_c0), EC 3.5.1.19
   H2O + Nicotinamide -> NH3 + Niacin  (cytosol)
   Genes: EABAIN_00990

CMP-2-keto-3-deoxy-D-glycero-D-galacto-nononate biosynthesis
1. ATP:D-mannose 6-phosphotransferase (rxn00975_c0), EC 2.7.1.7
   ATP + D-Mannose -> H+ + ADP + D-mannose-6-phosphate  (cytosol)
   Genes: EABAIN_11245

UDP-alpha-D-galacturonate biosynthesis I (from UDP-D-glucuronate)
1. UDPglucuronate 4-epimerase (rxn01008_c0), EC 5.1.3.6
   UDPglucuronate <-> UDPgalacturonate  (cytosol)
   Genes: EABAIN_01245

L-ascorbate biosynthesis V (euglena, D-galacturonate pathway)
1. UDPglucuronate 4-epimerase (rxn01008_c0), EC 5.1.3.6
   UDPglucuronate <-> UDPgalacturonate  (cytosol)
   Genes: EABAIN_01245

L-citrulline degradation
1. Carbamoyl-phosphate:L-ornithine carbamoyltransferase (rxn01019_c0), EC 2.1.3.3
   Carbamoylphosphate + Ornithine -> Phosphate + H+ + Citrulline  (cytosol)
   Genes: EABAIN_04330 or EABAIN_09205 or EABAIN_11300

S-methyl-5'-thioadenosine degradation IV
1. Methylthioadenosine methylthioribohydrolase (rxn01021_c0), EC 3.2.2.9, 3.2.2.16
   H2O + 5-Methylthioadenosine <-> Adenine + 5-Methylthio-D-ribose  (cytosol)
   Genes: EABAIN_10520

S-methyl-5'-thioadenosine degradation I
1. Methylthioadenosine methylthioribohydrolase (rxn01021_c0), EC 3.2.2.9, 3.2.2.16
   H2O + 5-Methylthioadenosine <-> Adenine + 5-Methylthio-D-ribose  (cytosol)
   Genes: EABAIN_10520

aminopropanol phosphate biosynthesis II
1. L-Threonine:NAD+ oxidoreductase (rxn01068_c0), EC 1.1.1.103
   NAD + L-Threonine -> H+ + NADH + L-2-Amino-acetoacetate  (cytosol)
   Genes: EABAIN_11850

L-threonine degradation III (to methylglyoxal)
1. L-Threonine:NAD+ oxidoreductase (rxn01068_c0), EC 1.1.1.103
   NAD + L-Threonine -> H+ + NADH + L-2-Amino-acetoacetate  (cytosol)
   Genes: EABAIN_11850

L-threonine degradation II
1. L-Threonine:NAD+ oxidoreductase (rxn01068_c0), EC 1.1.1.103
   NAD + L-Threonine -> H+ + NADH + L-2-Amino-acetoacetate  (cytosol)
   Genes: EABAIN_11850

UDP-beta-L-arabinose biosynthesis I (from UDP-alpha-D-xylose)
1. UDP-L-arabinose 4-epimerase (rxn01075_c0), EC 5.1.3.5
   UDP-L-arabinose <-> UDP-xylose  (cytosol)
   Genes: EABAIN_11010

Rapoport-Luebering glycolytic shunt
1. 2,3-bisphospho-D-glycerate 2-phosphohydrolase (rxn01104_c0), EC 5.4.2.11, 3.1.3.13
   H2O + DPG -> Phosphate + 2 H+ + 3-Phosphoglycerate  (cytosol)
   Genes: EABAIN_01905
2. 2-Phospho-D-glycerate 2,3-phosphomutase (rxn01106_c0), EC 5.4.2.11, 3.1.3.13
   2-Phospho-D-glycerate <-> 3-Phosphoglycerate  (cytosol)
   Genes: EABAIN_01905

alginate degradation
1. ATP:2-dehydro-3-deoxy-D-gluconate 6-phosphotransferase (rxn01123_c0), EC 2.7.1.178, 2.7.1.45
   ATP + 2-keto-3-deoxygluconate -> H+ + ADP + 2-Keto-3-deoxy-6-phosphogluconate  (cytosol)
   Genes: EABAIN_08785
2. ATP:2-dehydro-3-deoxy-D-gluconate 6-phosphotransferase (rxn15220_c0), EC 2.7.1.178, 2.7.1.45
   ATP + 2-keto-3-deoxygluconate -> H+ + ADP + 2-Dehydro-3-deoxy-D-galactonate 6-phosphate  (cytosol)
   Genes: EABAIN_08785

2-deoxy-D-glucose 6-phosphate degradation
1. 2-Dehydro-3-deoxy-D-gluconate:NAD+ 5-oxidoreductase (rxn01124_c0), EC 1.1.1.125
   NAD + 2-keto-3-deoxygluconate <-> H+ + NADH + 2,5-Diketo-3-deoxy-D-gluconate  (cytosol)
   Genes: EABAIN_04195
2. 2-deoxy-D-gluconate 3-dehydrogenase (rxn02842_c0), EC 1.1.1.125
   NAD + 2-Deoxy-D-gluconate <-> H+ + NADH + 3-Dehydro-2-deoxy-D-gluconate  (cytosol)
   Genes: EABAIN_04195

trehalose biosynthesis IV
1. Maltose alpha-D-glucosylmutase (rxn01134_c0), EC 5.4.99.16
   Maltose <-> TRHL  (cytosol)
   Genes: EABAIN_07690 or EABAIN_09050 or EABAIN_09055 or EABAIN_09065
2. Maltose alpha-D-glucosylmutase (rxn15226_c0), EC 5.4.99.16
   beta-Maltose <-> TRHL  (cytosol)
   Genes: EABAIN_07690 or EABAIN_09050 or EABAIN_09055 or EABAIN_09065

methylamine degradation II
1. L-Glutamate:methylamine ligase (ADP-forming) (rxn01159_c0), EC 6.3.4.12
   ATP + L-Glutamate + Methanamine -> Phosphate + H+ + ADP + N5-Methyl-L-glutamine  (cytosol)
   Genes: EABAIN_12095

myo-inositol degradation I
1. 2-Deoxy-5-keto-D-gluconic acid 6-phosphate Dihydroxyacetone phosphate-lyase (rxn01176_c0), EC 4.1.2.29
   DKHP <-> Glycerone-phosphate + 3-Oxopropanoate  (cytosol)
   Genes: EABAIN_10665

xylitol degradation
1. Xylitol:NAD+ 2-oxidoreductase (D-xylulose-forming) (rxn01385_c0), EC 1.1.1.9
   NAD + Xylitol <-> H+ + NADH + D-Lyxulose  (cytosol)
   Genes: EABAIN_05230
2. ATP:D-xylulose 5-phosphotransferase (rxn01199_c0), EC 2.7.1.17
   ATP + D-Lyxulose -> H+ + ADP + D-Xylulose5-phosphate  (cytosol)
   Genes: EABAIN_07790 or EABAIN_12015

D-arabitol degradation
1. ATP:D-xylulose 5-phosphotransferase (rxn01199_c0), EC 2.7.1.17
   ATP + D-Lyxulose -> H+ + ADP + D-Xylulose5-phosphate  (cytosol)
   Genes: EABAIN_07790 or EABAIN_12015

L-histidine degradation III
1. 5,10-Methenyltetrahydrofolate 5-hydrolase(decyclizing) (rxn01211_c0), EC 3.5.4.9
   H2O + 5-10-Methenyltetrahydrofolate <-> H+ + 10-Formyltetrahydrofolate  (cytosol)
   Genes: EABAIN_04590

tetrahydrofolate salvage from 5,10-methenyltetrahydrofolate
1. 5,10-Methenyltetrahydrofolate 5-hydrolase(decyclizing) (rxn01211_c0), EC 3.5.4.9
   H2O + 5-10-Methenyltetrahydrofolate <-> H+ + 10-Formyltetrahydrofolate  (cytosol)
   Genes: EABAIN_04590
2. 10-Formyltetrahydrofolate:5'-phosphoribosylglycinamide formyltransferase (rxn03004_c0), EC 2.1.2.2
   10-Formyltetrahydrofolate + GAR <-> H+ + Tetrahydrofolate + N-Formyl-GAR  (cytosol)
   Genes: EABAIN_07860

geranyl diphosphate biosynthesis
1. Dimethylallyl-diphosphate:isopentenyl-diphosphate (rxn01213_c0), EC 2.5.1.1
   Isopentenyldiphosphate + DMAPP <-> PPi + H+ + Geranyldiphosphate  (cytosol)
   Genes: EABAIN_04610

trans, trans-farnesyl diphosphate biosynthesis
1. Dimethylallyl-diphosphate:isopentenyl-diphosphate (rxn01213_c0), EC 2.5.1.1
   Isopentenyldiphosphate + DMAPP <-> PPi + H+ + Geranyldiphosphate  (cytosol)
   Genes: EABAIN_04610
2. Geranyl-diphosphate:isopentenyl-diphosphate geranyltrans-transferase (rxn01466_c0), EC 2.5.1.10
   Isopentenyldiphosphate + Geranyldiphosphate -> PPi + H+ + Farnesyldiphosphate  (cytosol)
   Genes: EABAIN_04610

(3S)-linalool biosynthesis
1. Dimethylallyl-diphosphate:isopentenyl-diphosphate (rxn01213_c0), EC 2.5.1.1
   Isopentenyldiphosphate + DMAPP <-> PPi + H+ + Geranyldiphosphate  (cytosol)
   Genes: EABAIN_04610

linalool biosynthesis I
1. Dimethylallyl-diphosphate:isopentenyl-diphosphate (rxn01213_c0), EC 2.5.1.1
   Isopentenyldiphosphate + DMAPP <-> PPi + H+ + Geranyldiphosphate  (cytosol)
   Genes: EABAIN_04610

ipsdienol biosynthesis
1. Dimethylallyl-diphosphate:isopentenyl-diphosphate (rxn01213_c0), EC 2.5.1.1
   Isopentenyldiphosphate + DMAPP <-> PPi + H+ + Geranyldiphosphate  (cytosol)
   Genes: EABAIN_04610

viridicatumtoxin biosynthesis
1. Dimethylallyl-diphosphate:isopentenyl-diphosphate (rxn01213_c0), EC 2.5.1.1
   Isopentenyldiphosphate + DMAPP <-> PPi + H+ + Geranyldiphosphate  (cytosol)
   Genes: EABAIN_04610

(3R)-linalool biosynthesis
1. Dimethylallyl-diphosphate:isopentenyl-diphosphate (rxn01213_c0), EC 2.5.1.1
   Isopentenyldiphosphate + DMAPP <-> PPi + H+ + Geranyldiphosphate  (cytosol)
   Genes: EABAIN_04610

taurine degradation III
1. Taurine:2-oxoglutarate aminotransferase (rxn01233_c0), EC 2.6.1.55
   2-Oxoglutarate + Taurine -> L-Glutamate + Sulfoacetaldehyde  (cytosol)
   Genes: EABAIN_04320

vitamin B6 degradation
1. Pyridoxamine:pyruvate aminotransferase (rxn01253_c0), EC 2.6.1.30
   Pyruvate + PM <-> Pyridoxal + L-Alanine  (cytosol)
   Genes: EABAIN_02415

bacilysin biosynthesis
1. Chorismate pyruvatemutase (rxn01256_c0), EC 5.4.99.5
   Chorismate -> Prephenate  (cytosol)
   Genes: EABAIN_09510

4-aminobenzoate biosynthesis
1. chorismate:L-glutamine aminotransferase (rxn01257_c0), EC 2.6.1.85, 6.3.5.8
   L-Glutamine + Chorismate <-> L-Glutamate + ADC  (cytosol)
   Genes: (EABAIN_07075 or EABAIN_07565) and (EABAIN_07080 or EABAIN_07560)
2. 4-amino-4-deoxychorismate pyruvate-lyase (rxn03841_c0), EC 4.1.3.38
   ADC -> H+ + Pyruvate + ABEE  (cytosol)
   Genes: EABAIN_07075

chloramphenicol biosynthesis
1. chorismate:L-glutamine aminotransferase (rxn01257_c0), EC 2.6.1.85, 6.3.5.8
   L-Glutamine + Chorismate <-> L-Glutamate + ADC  (cytosol)
   Genes: (EABAIN_07075 or EABAIN_07565) and (EABAIN_07080 or EABAIN_07560)

2,3-dihydroxybenzoate biosynthesis
1. Chorismate hydroxymutase (rxn01258_c0), EC 5.4.4.2
   Chorismate <-> Isochorismate  (cytosol)
   Genes: EABAIN_03985

salicylate biosynthesis I
1. Chorismate hydroxymutase (rxn01258_c0), EC 5.4.4.2
   Chorismate <-> Isochorismate  (cytosol)
   Genes: EABAIN_03985

salicylate biosynthesis II
1. Chorismate hydroxymutase (rxn01258_c0), EC 5.4.4.2
   Chorismate <-> Isochorismate  (cytosol)
   Genes: EABAIN_03985

3-dimethylallyl-4-hydroxybenzoate biosynthesis
1. Prephenate:NAD+ oxidoreductase(decarboxylating) (rxn01268_c0), EC 1.3.1.12
   NAD + Prephenate -> CO2 + NADH + p-hydroxyphenylpyruvate  (cytosol)
   Genes: EABAIN_09525

D-gluconate degradation
1. ATP:D-Gluconate 6-phosphotransferase (rxn01275_c0), EC 2.7.1.12
   ATP + GLCN -> H+ + ADP + 6-Phospho-D-gluconate  (cytosol)
   Genes: EABAIN_07790 or EABAIN_12015